D-galactarate degradation I in Nostoc punctiforme
Subsystem of Nostoc-punctiforme (paromita98/RECONSTRUCTION-OF-GENOME-SCALE-METABOLIC-MODEL), a genome-scale metabolic model of Nostoc punctiforme. It holds 3 reactions.

reaction | equation | compartment | EC | gene rule | PMID
(R)-Glycerate:NAD+ oxidoreductase | H+ + Tartronate semialdehyde + NADH → NAD + Glycerate | cytosol | 1.1.1.60 | - | -
ATP:(R)-glycerate 2-phosphotransferase | ATP + Glycerate → H+ + ADP + 2-Phospho-D-glycerate | cytosol | 2.7.1.165 | - | -
(R)-Glycerate:NADP+ oxidoreductase | H+ + Tartronate semialdehyde + NADPH → NADP + Glycerate | cytosol | 1.1.1.60 | - | -